filtered-Reactions.tbl (DriesClose/Validation-PaRMMoSaHN): L-isoleucine biosynthesis I (from threonine)
Organism: an organism or community that the file does not name
23 reactions and 12 genes.

1. L-serine ammonia-lyase, EC 4.3.1.19, 4.2.1.16
   L-Serine -> Pyruvate + NH3  (cytosol)
   Genes: MAHDIM_04865 and MAHDIM_04870

2. pyruvate:pyruvate acetaldehydetransferase (decarboxylating), EC 2.2.1.6, 4.1.3.18
   H+ + 2 Pyruvate -> CO2 + ALCTT  (cytosol)
   Genes: (MAHDIM_06735 or MAHDIM_06895 or MAHDIM_11745) and MAHDIM_06900

3. 2-Acetolactate pyruvate-lyase (carboxylating), EC 2.2.1.6, 4.1.3.18
   ALCTT + TPP <-> Pyruvate + 2-Hydroxyethyl-ThPP  (cytosol)
   Genes: (MAHDIM_06735 or MAHDIM_06895 or MAHDIM_11745) and MAHDIM_06900

4. pyruvate:thiamin diphosphate acetaldehydetransferase (decarboxylating), EC 2.2.1.6, 4.1.3.18
   H+ + Pyruvate + TPP -> CO2 + 2-Hydroxyethyl-ThPP  (cytosol)
   Genes: MAHDIM_00660 and (MAHDIM_00665 or MAHDIM_06900) and (MAHDIM_06735 or MAHDIM_06895 or MAHDIM_11745)

5. (S)-2-Aceto-2-hydroxybutanoate pyruvate-lyase (carboxylating), EC 2.2.1.6, 4.1.3.18
   2-Hydroxyethyl-ThPP + 2-Oxobutyrate <-> TPP + 2-Aceto-2-hydroxybutanoate  (cytosol)
   Genes: (MAHDIM_06735 or MAHDIM_06895 or MAHDIM_11745) and MAHDIM_06900

6. (S)-2-Acetolactate pyruvate-lyase (carboxylating), EC 2.2.1.6, 4.1.3.18
   TPP + (2S)-2-hydroxy-2-methyl-3-oxobutanoate <-> Pyruvate + 2-Hydroxyethyl-ThPP  (cytosol)
   Genes: (MAHDIM_06735 or MAHDIM_06895 or MAHDIM_11745) and MAHDIM_06900

7. pyruvate:2-oxobutanoate acetaldehydetransferase (decarboxylating), EC 2.2.1.6, 4.1.3.18
   H+ + Pyruvate + 2-Oxobutyrate -> CO2 + 2-Aceto-2-hydroxybutanoate  (cytosol)
   Genes: (MAHDIM_06735 or MAHDIM_06895 or MAHDIM_11745) and MAHDIM_06900

8. (S)-2-Aceto-2-hydroxybutanoate:NADP+ oxidoreductase (isomerizing), EC 1.1.1.86, 1.1.1.89
   2-Aceto-2-hydroxybutanoate <-> (R)-3-Hydroxy-3-methyl-2-oxopentanoate  (cytosol)
   Genes: MAHDIM_06905

9. (R)-2,3-Dihydroxy-3-methylpentanoate:NADP+ oxidoreductase (isomerizing), EC 1.1.1.86, 1.1.1.89
   NADP + 2,3-Dihydroxy-3-methylvalerate <-> H+ + NADPH + (R)-3-Hydroxy-3-methyl-2-oxopentanoate  (cytosol)
   Genes: MAHDIM_06905

10. ketol-acid reductoisomerase (2-Acetolactate), EC 1.1.1.86, 1.1.1.89
   H+ + NADPH + 2-Aceto-2-hydroxybutanoate <-> NADP + 2,3-Dihydroxy-3-methylvalerate  (cytosol)
   Genes: MAHDIM_06905

11. (R)-2,3-Dihydroxy-3-methylpentanoate hydro-lyase, EC 4.2.1.9
   2,3-Dihydroxy-3-methylvalerate -> H2O + 3MOP  (cytosol)
   Genes: MAHDIM_06890

12. L-Isoleucine:2-oxoglutarate aminotransferase, EC 2.6.1.42
   2-Oxoglutarate + L-Isoleucine <-> L-Glutamate + 3MOP  (cytosol)
   Genes: MAHDIM_07335

13. L-Leucine:2-oxoglutarate aminotransferase, EC 2.6.1.42
   2-Oxoglutarate + L-Leucine <-> L-Glutamate + 4MOP  (cytosol)
   Genes: MAHDIM_07335

14. L-Valine:2-oxoglutarate aminotransferase, EC 2.6.1.42
   2-Oxoglutarate + L-Valine <-> L-Glutamate + 3-Methyl-2-oxobutanoate  (cytosol)
   Genes: MAHDIM_07335

15. dihydroxy-acid dehydratase (2,3-dihydroxy-3-methylpentanoate), EC 4.2.1.9
   2,3-Dihydroxy-3-methylvalerate -> H2O + (R)-2-Oxo-3-methylpentanoate  (cytosol)
   Genes: MAHDIM_06890

16. pyruvate:pyruvate acetaldehydetransferase (decarboxylating), EC 2.2.1.6, 4.1.3.18
   H+ + 2 Pyruvate -> CO2 + (2S)-2-hydroxy-2-methyl-3-oxobutanoate  (cytosol)
   Genes: (MAHDIM_06735 or MAHDIM_06895 or MAHDIM_11745) and MAHDIM_06900

17. (R)-2,3-Dihydroxy-3-methylbutanoate:NADP+ oxidoreductase (isomerizing), EC 1.1.1.86, 1.1.1.89
   NADP + (2R)-2,3-dihydroxy-3-methylbutanoate <-> H+ + NADPH + (2S)-2-hydroxy-2-methyl-3-oxobutanoate  (cytosol)
   Genes: MAHDIM_06905

18. (S)-2-Acetolactate methylmutase, EC 1.1.1.86, 1.1.1.89
   (2S)-2-hydroxy-2-methyl-3-oxobutanoate <-> 2-Oxo-3-hydroxyisovalerate  (cytosol)
   Genes: MAHDIM_06905

19. (R)-2,3-Dihydroxy-3-methylbutanoate:NADP+ oxidoreductase (isomerizing), EC 1.1.1.86, 1.1.1.89
   NADP + 2,3-Dihydroxy-isovalerate <-> H+ + NADPH + 2-Oxo-3-hydroxyisovalerate  (cytosol)
   Genes: MAHDIM_06905

20. 2,3-Dihydroxy-3-methylbutanoate:NADP+ oxidoreductase (isomerizing), EC 1.1.1.86, 1.1.1.89
   H+ + ALCTT + NADPH -> NADP + 2,3-Dihydroxy-isovalerate  (cytosol)
   Genes: MAHDIM_06905

21. 2,3-Dihydroxy-3-methylbutanoate hydro-lyase, EC 4.2.1.9
   2,3-Dihydroxy-isovalerate -> H2O + 3-Methyl-2-oxobutanoate  (cytosol)
   Genes: MAHDIM_06890

22. L-threonine ammonia-lyase (2-oxobutanoate-forming), EC 4.3.1.19, 4.2.1.16
   L-Threonine -> NH3 + 2-Oxobutyrate  (cytosol)
   Genes: MAHDIM_06910

23. (R)-2,3-Dihydroxy-3-methylbutanoate hydro-lyase, EC 4.2.1.9
   (2R)-2,3-dihydroxy-3-methylbutanoate -> H2O + 3-Methyl-2-oxobutanoate  (cytosol)
   Genes: MAHDIM_06890

Genes: MAHDIM_06735, MAHDIM_06895, MAHDIM_11745, MAHDIM_06900, MAHDIM_00660, MAHDIM_00665, MAHDIM_04865, MAHDIM_04870, MAHDIM_06910, MAHDIM_07335, MAHDIM_06890, MAHDIM_06905